A KEGG organism pathway
Organism: Glaesserella parasuis KL0318 (Prokaryotes > Bacteria > other Gammaproteobacteria > Glaesserella) (part 4 of 6)
The steps and any description are KEGG's general ones. This genome's genes are matched to them by orthology.

Reaction sequence 47 (genes listed for only part of it)
10. Glyoxylate <=> Glycine. Reaction R00588. No gene is listed for this step.

Reaction sequence 48 (genes listed for only part of it)
1. Ammonia <=> L-Glutamine. ATP + L-Glutamate + Ammonia <=> ADP + Orthophosphate + L-Glutamine (R00253, EC 6.3.1.2). Catalysed by glutamine synthetase: glnA (JT17_06720).
2. L-Glutamine <=> Carbamoyl phosphate. 2 ATP + L-Glutamine + HCO3- + H2O <=> 2 ADP + Orthophosphate + L-Glutamate + Carbamoyl phosphate (R00575, EC 6.3.5.5). Catalysed by carbamoyl-phosphate synthase large subunit: carB (JT17_05440); carbamoyl-phosphate synthase small subunit: JT17_05435.
3. Carbamoyl phosphate <=> L-Citrulline. Reaction R01398 (JT17_01695), as in step 1 of reaction sequence 36.
4. L-Citrulline <=> N-(L-Arginino)succinate. Reaction R01954 (JT17_10580), as in step 2 of reaction sequence 36.
5. N-(L-Arginino)succinate <=> L-Arginine. Reaction R01086 (JT17_11035), as in step 3 of reaction sequence 36.
6. L-Arginine <=> CO2 + Ammonia. Reaction R13308. No gene is listed for this step.

Reaction sequence 49 (genes listed for only part of it)
1. L-Glutamine <=> Carbamoyl phosphate. Reaction R00575 (carB, JT17_05435), as in step 2 of reaction sequence 48.
2. Carbamoyl phosphate <=> N-Carbamoyl-L-aspartate. Reaction R01397. No gene is listed for this step.
3. N-Carbamoyl-L-aspartate <=> (S)-Dihydroorotate. Reaction R01993. No gene is listed for this step.
4. (S)-Dihydroorotate <=> Orotate. (S)-Dihydroorotate + Quinone <=> Orotate + Hydroquinone (R01868, EC 1.3.5.2). Catalysed by dihydroorotate dehydrogenase: JT17_04980.
5. Orotate + 5-Phospho-alpha-D-ribose 1-diphosphate <=> Orotidine 5'-phosphate. Orotidine 5'-phosphate + Diphosphate <=> Orotate + 5-Phospho-alpha-D-ribose 1-diphosphate (R01870, EC 2.4.2.10). Catalysed by orotate phosphoribosyltransferase: pyrE (JT17_10930).
6. Orotidine 5'-phosphate <=> UMP. Orotidine 5'-phosphate <=> UMP + CO2 (R00965, EC 4.1.1.23). Catalysed by orotidine-5'-phosphate decarboxylase: JT17_01350.

Reaction sequence 50 (genes listed for only part of it)
1. AMP <=> IMP. Reaction R00181. No gene is listed for this step.
2. IMP <=> Inosine. IMP + H2O <=> Inosine + Orthophosphate (R01126, EC 3.1.3.5). Catalysed by 5'/3'-nucleotidase: surE (JT17_08105); 5'-nucleotidase / UDP-sugar diphosphatase: ushA (JT17_01230).
3. From the substrate of step 1: AMP <=> Adenosine. AMP + H2O <=> Adenosine + Orthophosphate (R00183, EC 3.1.3.5). Catalysed by 5'/3'-nucleotidase: surE; 5'-nucleotidase / UDP-sugar diphosphatase: ushA.
4. Adenosine <=> Inosine. Adenosine + H2O <=> Inosine + Ammonia (R01560, EC 3.5.4.4). Catalysed by purine-nucleoside/S-methyl-5'-thioadenosine phosphorylase / adenosine deaminase: JT17_11490.
5. Inosine <=> Hypoxanthine. Inosine + Orthophosphate <=> Hypoxanthine + alpha-D-Ribose 1-phosphate (R01863, EC 2.4.2.1). Catalysed by purine-nucleoside phosphorylase: deoD (JT17_09205); purine-nucleoside/S-methyl-5'-thioadenosine phosphorylase / adenosine deaminase: JT17_11490.
6. Hypoxanthine <=> Xanthine. Reaction R01768 or R01769. No gene is listed for this step.
7. Xanthine <=> Urate. Reaction R02103 or R02107. No gene is listed for this step.

Reaction sequence 51
1. Chorismate <=> Prephenate (R01715, EC 5.4.99.5). Catalysed by chorismate mutase / prephenate dehydratase: pheA (JT17_08750); chorismate mutase / prephenate dehydrogenase: JT17_08795.
2. Prephenate <=> Phenylpyruvate. Prephenate <=> Phenylpyruvate + H2O + CO2 (R01373, EC 4.2.1.51). Catalysed by chorismate mutase / prephenate dehydratase: pheA.
3. Phenylpyruvate <=> L-Phenylalanine. L-Phenylalanine + 2-Oxoglutarate <=> Phenylpyruvate + L-Glutamate (R00694, EC 2.6.1.1, 2.6.1.9). Catalysed by aspartate aminotransferase: JT17_01575; histidinol-phosphate aminotransferase: JT17_01840.

Reaction sequence 52
1. Chorismate <=> Prephenate. Reaction R01715 (pheA, JT17_08795), as in step 1 of reaction sequence 51.
2. Prephenate <=> 3-(4-Hydroxyphenyl)pyruvate. Prephenate + NAD+ <=> 3-(4-Hydroxyphenyl)pyruvate + CO2 + NADH + H+ (R01728, EC 1.3.1.12). Catalysed by chorismate mutase / prephenate dehydrogenase: JT17_08795.
3. 3-(4-Hydroxyphenyl)pyruvate <=> L-Tyrosine. L-Tyrosine + 2-Oxoglutarate <=> 3-(4-Hydroxyphenyl)pyruvate + L-Glutamate (R00734, EC 2.6.1.1, 2.6.1.9). Catalysed by aspartate aminotransferase: JT17_01575; histidinol-phosphate aminotransferase: JT17_01840.

Reaction sequence 53 (genes listed for only part of it)
1. Tetrahydrofolate <=> 5,10-Methylenetetrahydrofolate. Reaction R00945 (glyA), as in step 1 of reaction sequence 47.
2. 5,10-Methylenetetrahydrofolate <=> 5,10-Methenyltetrahydrofolate. 5,10-Methylenetetrahydrofolate + NADP+ <=> 5,10-Methenyltetrahydrofolate + NADPH (R01220, EC 1.5.1.5). Catalysed by methylenetetrahydrofolate dehydrogenase (NADP+) / methenyltetrahydrofolate cyclohydrolase: JT17_10060.
3. 5,10-Methenyltetrahydrofolate <=> 10-Formyltetrahydrofolate. 5,10-Methenyltetrahydrofolate + H2O <=> 10-Formyltetrahydrofolate + H+ (R01655, EC 3.5.4.9). Catalysed by methylenetetrahydrofolate dehydrogenase (NADP+) / methenyltetrahydrofolate cyclohydrolase: JT17_10060.
4. 10-Formyltetrahydrofolate <=> Tetrahydrofolate. Reaction R00943. No gene is listed for this step.

Reaction sequence 54 (genes listed for only part of it)
1. Pyruvate <=> (R)-2-Methylmalate. Reaction R07399. No gene is listed for this step.
2. (R)-2-Methylmalate <=> 2-Methylmaleate. (R)-2-Methylmalate <=> 2-Methylmaleate + H2O (R03896, EC 4.2.1.35). Catalysed by 3-isopropylmalate/(R)-2-methylmalate dehydratase large subunit: JT17_01910; 3-isopropylmalate/(R)-2-methylmalate dehydratase small subunit: leuD.
3. 2-Methylmaleate <=> D-erythro-3-Methylmalate. 2-Methylmaleate + H2O <=> D-erythro-3-Methylmalate (R03898, EC 4.2.1.35). Catalysed by 3-isopropylmalate/(R)-2-methylmalate dehydratase large subunit: JT17_01910; 3-isopropylmalate/(R)-2-methylmalate dehydratase small subunit: leuD.
4. D-erythro-3-Methylmalate <=> 2-Oxobutanoate. 2-Oxobutanoate + CO2 + NADH + H+ <=> D-erythro-3-Methylmalate + NAD+ (R00994, EC 1.1.1.85). Catalysed by 3-isopropylmalate dehydrogenase: JT17_03470.

Reaction sequence 55
1. Nitrate <=> Nitrite. Nitrite + Acceptor + H2O <=> Nitrate + Reduced acceptor (R00798, EC 1.7.99.-). Catalysed by nitrate reductase (cytochrome): JT17_07870; nitrate reductase (cytochrome), electron transfer subunit: JT17_07885. Alternatively: 2 Ferrocytochrome + Nitrate <=> 2 Ferricytochrome + Nitrite + H2O (R03071, EC 1.9.6.1). Catalysed by nitrate reductase (cytochrome): JT17_07870.
2. Nitrite <=> Ammonia. Ammonia + 2 H2O + 6 Ferricytochrome c <=> Nitrite + 6 Ferrocytochrome c + 6 H+ (R05712, EC 1.7.2.2). Catalysed by nitrite reductase (cytochrome c-552): nrfA (JT17_09755).

Reaction sequence 56 (genes listed for only part of it)
1. L-Methionine <=> S-Adenosyl-L-methionine. Orthophosphate + Diphosphate + S-Adenosyl-L-methionine <=> ATP + L-Methionine + H2O (R00177, EC 2.5.1.6). Catalysed by S-adenosylmethionine synthetase: JT17_01115.
2. S-Adenosyl-L-methionine <=> S-Adenosyl-L-homocysteine. Reaction R10404. No gene is listed for this step.
3. S-Adenosyl-L-homocysteine <=> S-Ribosyl-L-homocysteine. S-Adenosyl-L-homocysteine + H2O <=> S-Ribosyl-L-homocysteine + Adenine (R00194, EC 3.2.2.9). Catalysed by adenosylhomocysteine nucleosidase: JT17_07330.
4. S-Ribosyl-L-homocysteine <=> L-Homocysteine. S-Ribosyl-L-homocysteine <=> (S)-4,5-Dihydroxypentane-2,3-dione + L-Homocysteine (R01291, EC 4.4.1.21). Catalysed by S-ribosylhomocysteine lyase: JT17_03305.
5. L-Homocysteine <=> L-Cystathionine. Reaction R10305. No gene is listed for this step.
6. L-Cystathionine <=> L-Cysteine. Reaction R01001. No gene is listed for this step.

Reaction sequence 57 (genes listed for only part of it)
1. D-Glucose 1-phosphate <=> dTDP-glucose. Reaction R02328. No gene is listed for this step.
2. dTDP-glucose <=> dTDP-4-oxo-6-deoxy-D-glucose. dTDP-glucose <=> dTDP-4-oxo-6-deoxy-D-glucose + H2O (R06513, EC 4.2.1.46). Catalysed by dTDP-glucose 4,6-dehydratase: JT17_10620.
3. dTDP-4-oxo-6-deoxy-D-glucose <=> dTDP-4-amino-4,6-dideoxy-D-galactose. dTDP-4-amino-4,6-dideoxy-D-galactose + 2-Oxoglutarate <=> dTDP-4-oxo-6-deoxy-D-glucose + L-Glutamate (R04438, EC 2.6.1.59). Catalysed by dTDP-4-amino-4,6-dideoxygalactose transaminase: JT17_04340.
4. dTDP-4-amino-4,6-dideoxy-D-galactose <=> dTDP-4-acetamido-4,6-dideoxy-alpha-D-galactose. Acetyl-CoA + dTDP-4-amino-4,6-dideoxy-D-galactose <=> CoA + dTDP-4-acetamido-4,6-dideoxy-alpha-D-galactose (R10142, EC 2.3.1.210). Catalysed by dTDP-4-amino-4,6-dideoxy-D-galactose acyltransferase: JT17_04345.

Reaction sequence 58 (genes listed for only part of it)
1. Dimethylallyl diphosphate + Isopentenyl diphosphate <=> Geranyl diphosphate. Dimethylallyl diphosphate + Isopentenyl diphosphate <=> Diphosphate + Geranyl diphosphate (R01658, EC 2.5.1.1). Catalysed by farnesyl diphosphate synthase: JT17_00070.
2. Geranyl diphosphate + Isopentenyl diphosphate <=> trans,trans-Farnesyl diphosphate. Geranyl diphosphate + Isopentenyl diphosphate <=> Diphosphate + trans,trans-Farnesyl diphosphate (R02003, EC 2.5.1.10). Catalysed by farnesyl diphosphate synthase: JT17_00070.
3. trans,trans-Farnesyl diphosphate + Isopentenyl diphosphate <=> Geranylgeranyl diphosphate. Reaction R02061. No gene is listed for this step.

Reaction sequence 59 (genes listed for only part of it)
1. GMP <=> Guanosine. GMP + H2O <=> Guanosine + Orthophosphate (R01227, EC 3.1.3.5). Catalysed by 5'/3'-nucleotidase: surE; 5'-nucleotidase / UDP-sugar diphosphatase: ushA.
2. Guanosine <=> Guanine. Guanosine + Orthophosphate <=> Guanine + alpha-D-Ribose 1-phosphate (R02147, EC 2.4.2.1). Catalysed by purine-nucleoside phosphorylase: deoD; purine-nucleoside/S-methyl-5'-thioadenosine phosphorylase / adenosine deaminase: JT17_11490.
3. Guanine <=> Xanthine. Reaction R01676. No gene is listed for this step.
4. Xanthine <=> Urate. Reaction R02103 or R02107. No gene is listed for this step.

Reaction sequence 60 (genes listed for only part of it)
1. Sedoheptulose 7-phosphate <=> D-glycero-alpha-D-manno-Heptose 7-phosphate (R09769, EC 5.3.1.28). Catalysed by D-sedoheptulose 7-phosphate isomerase: gmhA.
2. D-glycero-alpha-D-manno-Heptose 7-phosphate <=> D-glycero-alpha-D-manno-Heptose 1,7-bisphosphate. Reaction R09770. No gene is listed for this step.
3. D-glycero-alpha-D-manno-Heptose 1,7-bisphosphate <=> D-glycero-alpha-D-manno-Heptose 1-phosphate. D-glycero-alpha-D-manno-Heptose 1,7-bisphosphate + H2O <=> D-glycero-alpha-D-manno-Heptose 1-phosphate + Orthophosphate (R09771, EC 3.1.3.83). Catalysed by D-glycero-D-manno-heptose 1,7-bisphosphate phosphatase: JT17_01790.
4. D-glycero-alpha-D-manno-Heptose 1-phosphate <=> GDP-D-glycero-alpha-D-manno-heptose. Reaction R09772. No gene is listed for this step.

Reaction sequence 61 (genes listed for only part of it)
1. D-Fructose 6-phosphate <=> D-Mannose 6-phosphate. D-Mannose 6-phosphate <=> D-Fructose 6-phosphate (R00772, EC 5.3.1.8). Catalysed by mannose-6-phosphate isomerase: JT17_08210.
2. D-Mannose 6-phosphate <=> D-Mannose 1-phosphate (R01818, EC 5.4.2.8). Catalysed by phosphomannomutase: JT17_09420.
3. D-Mannose 1-phosphate <=> GDP-mannose. Reaction R00885. No gene is listed for this step.

Further reactions
  3-Oxopropanoate <=> 3-Hydroxypropanoate. 3-Hydroxypropanoate + NADP+ <=> 3-Oxopropanoate + NADPH + H+ (R09289, EC 1.1.1.-). Catalysed by 3-hydroxy acid dehydrogenase / malonic semialdehyde reductase: JT17_06595.
  3-Hydroxypropionyl-CoA <=> Propenoyl-CoA. 3-Hydroxypropionyl-CoA <=> Propenoyl-CoA + H2O (R03045, EC 4.2.1.17). Catalysed by 3-hydroxyacyl-CoA dehydrogenase / enoyl-CoA hydratase / 3-hydroxybutyryl-CoA epimerase: JT17_00060.
  3-Oxo-OPC8-CoA <=> OPC6-CoA. OPC6-CoA + Acetyl-CoA <=> CoA + 3-Oxo-OPC8-CoA (R07891, EC 2.3.1.16). Catalysed by acetyl-CoA acyltransferase: JT17_00055.
  3-Oxo-OPC6-CoA <=> OPC4-CoA. OPC4-CoA + Acetyl-CoA <=> CoA + 3-Oxo-OPC6-CoA (R07895, EC 2.3.1.16). Catalysed by acetyl-CoA acyltransferase: JT17_00055.
  3-Oxo-OPC4-CoA <=> (+)-7-Isojasmonic acid CoA. (+)-7-Isojasmonic acid CoA + Acetyl-CoA <=> CoA + 3-Oxo-OPC4-CoA (R07899, EC 2.3.1.16). Catalysed by acetyl-CoA acyltransferase: JT17_00055.
  2-Oxoglutarate <=> L-Glutamate. L-Glutamate + NADP+ + H2O <=> 2-Oxoglutarate + Ammonia + NADPH + H+ (R00248, EC 1.4.1.13). Catalysed by glutamate synthase (NADPH) large chain: gltB (JT17_04665); glutamate synthase (NADPH) small chain: JT17_04670.
  D-Erythrose 4-phosphate + Glycerone phosphate <=> Sedoheptulose 1,7-bisphosphate. Sedoheptulose 1,7-bisphosphate <=> Glycerone phosphate + D-Erythrose 4-phosphate (R01829, EC 4.1.2.13). Catalysed by fructose-bisphosphate aldolase, class II: JT17_04520.
  5'-Methylthioadenosine <=> 5-Methylthio-D-ribose. 5'-Methylthioadenosine + H2O <=> Adenine + 5-Methylthio-D-ribose (R01401, EC 3.2.2.9). Catalysed by adenosylhomocysteine nucleosidase: JT17_07330.
  5'-Methylthioadenosine <=> S-Methyl-5-thio-D-ribose 1-phosphate. 5'-Methylthioadenosine + Orthophosphate <=> Adenine + S-Methyl-5-thio-D-ribose 1-phosphate (R01402, EC 2.4.2.28). Catalysed by purine-nucleoside/S-methyl-5'-thioadenosine phosphorylase / adenosine deaminase: JT17_11490.
  Uroporphyrinogen III <=> Precorrin 2. 2 S-Adenosyl-L-methionine + Uroporphyrinogen III <=> 2 S-Adenosyl-L-homocysteine + Precorrin 2 (R03194, EC 2.1.1.107). Catalysed by uroporphyrin-III C-methyltransferase: JT17_10740.
  trans-Anhydromevalonate 5-phosphate <=> Isopentenyl phosphate. trans-Anhydromevalonate 5-phosphate <=> Isopentenyl phosphate + CO2 (R12895, EC 4.1.1.126). Catalysed by flavin prenyltransferase: JT17_02020.
  (R)-2-Hydroxyglutarate <=> 2-Oxoglutarate (R13036, EC 1.1.-.-). Catalysed by (R)-2-hydroxyglutarate dehydrogenase: JT17_03645.
  3-(Imidazol-4-yl)-2-oxopropyl phosphate <=> L-Histidinol phosphate. L-Histidinol phosphate + 2-Oxoglutarate <=> 3-(Imidazol-4-yl)-2-oxopropyl phosphate + L-Glutamate (R03243, EC 2.6.1.9). Catalysed by histidinol-phosphate aminotransferase: JT17_01840.
  2-Phosphoglycolate <=> Glycolate. 2-Phosphoglycolate + H2O <=> Glycolate + Orthophosphate (R01334, EC 3.1.3.18). Catalysed by phosphoglycolate phosphatase: JT17_09165.
  Glycine <=> Ammonia. Glycine + Tetrahydrofolate + NAD+ <=> 5,10-Methylenetetrahydrofolate + Ammonia + CO2 + NADH + H+ (R01221, EC 1.4.1.27). Catalysed by dihydrolipoyl dehydrogenase: JT17_01165.
  Uridine <=> alpha-D-Ribose 1-phosphate. Uridine + Orthophosphate <=> Uracil + alpha-D-Ribose 1-phosphate (R01876, EC 2.4.2.3). Catalysed by uridine phosphorylase: JT17_05885.
  D-Ribulose 1-phosphate <=> Glycerone phosphate. D-Ribulose 1-phosphate <=> Glycerone phosphate + Glycolaldehyde (R12696, EC 4.1.2.17). Catalysed by L-fuculose-phosphate aldolase: JT17_07215.
  Adenylyl-[sulfur-carrier protein] <=> Thiocarboxy-[sulfur-carrier protein]. [Enzyme]-S-sulfanylcysteine + Adenylyl-[sulfur-carrier protein] + Reduced acceptor <=> AMP + Thiocarboxy-[sulfur-carrier protein] + [Enzyme]-cysteine + Acceptor (R07461, EC 2.8.1.4). Catalysed by tRNA uracil 4-sulfurtransferase: JT17_02515.
  Thiamin monophosphate <=> Thiamin diphosphate. ATP + Thiamin monophosphate <=> ADP + Thiamin diphosphate (R00617, EC 2.7.4.16). Catalysed by thiamine-monophosphate kinase: JT17_03680.
  5-Carboxy-2-pentenoyl-CoA <=> (3S)-3-Hydroxyadipyl-CoA. 5-Carboxy-2-pentenoyl-CoA + H2O <=> (3S)-3-Hydroxyadipyl-CoA (R06942, EC 4.2.1.17). Catalysed by 3-hydroxyacyl-CoA dehydrogenase / enoyl-CoA hydratase / 3-hydroxybutyryl-CoA epimerase: JT17_00060.
  (3S)-3-Hydroxyadipyl-CoA <=> 3-Oxoadipyl-CoA. (3S)-3-Hydroxyadipyl-CoA + NAD+ <=> 3-Oxoadipyl-CoA + NADH + H+ (R06941, EC 1.1.1.35). Catalysed by 3-hydroxyacyl-CoA dehydrogenase / enoyl-CoA hydratase / 3-hydroxybutyryl-CoA epimerase: JT17_00060.
  3-Oxoadipyl-CoA <=> Succinyl-CoA. Succinyl-CoA + Acetyl-CoA <=> CoA + 3-Oxoadipyl-CoA (R00829, EC 2.3.1.16). Catalysed by acetyl-CoA acyltransferase: JT17_00055.
  Coproporphyrin III <=> Fe-coproporphyrin III. Fe-coproporphyrin III + 2 H+ <=> Coproporphyrin III + Fe2+ (R11329, EC 4.99.1.9). Catalysed by protoporphyrin/coproporphyrin ferrochelatase: hemH.
  Nicotinate D-ribonucleotide <=> Deamino-NAD+. ATP + Nicotinate D-ribonucleotide <=> Diphosphate + Deamino-NAD+ (R03005, EC 2.7.7.1). Catalysed by HTH-type transcriptional regulator, transcriptional repressor of NAD biosynthesis genes: JT17_05950.
  (Z)-But-2-ene-1,2,3-tricarboxylate <=> (2S,3R)-3-Hydroxybutane-1,2,3-tricarboxylate. (2S,3R)-3-Hydroxybutane-1,2,3-tricarboxylate <=> (Z)-But-2-ene-1,2,3-tricarboxylate + H2O (R04425, EC 4.2.1.99). Catalysed by aconitate hydratase 2 / 2-methylisocitrate dehydratase: JT17_03750.
  L-Leucine <=> 4-Methyl-2-oxopentanoate. L-Leucine + 2-Oxoglutarate <=> 4-Methyl-2-oxopentanoate + L-Glutamate (R01090, EC 2.6.1.42). Catalysed by branched-chain amino acid aminotransferase: JT17_04630.
  Oxaloacetate <=> L-Aspartate. L-Aspartate + 2-Oxoglutarate <=> Oxaloacetate + L-Glutamate (R00355, EC 2.6.1.1). Catalysed by aspartate aminotransferase: JT17_01575.
  Pyruvate <=> L-Alanine. L-Alanine + 2-Oxoglutarate <=> Pyruvate + L-Glutamate (R00258, EC 2.6.1.2). Catalysed by alanine-synthesizing transaminase: JT17_08875.
  N-Acetyl-L-citrulline <=> L-Citrulline. N-Acetyl-L-citrulline + H2O <=> Acetate + L-Citrulline (R09107, EC 3.5.1.16). Catalysed by acetylornithine deacetylase: JT17_01365.
  Anthraniloyl-CoA <=> 2-Methylquinolin-4-ol. Anthraniloyl-CoA + 2 Malonyl-CoA <=> 2-Methylquinolin-4-ol + 3 CO2 + 3 CoA (R12049, EC 2.3.1.-). Catalysed by acyl carrier protein: JT17_06470.
  Indoleglycerol phosphate <=> Indole. Indoleglycerol phosphate <=> Indole + D-Glyceraldehyde 3-phosphate (R02340, EC 4.2.1.20). Catalysed by tryptophan synthase alpha chain: JT17_06035; tryptophan synthase beta chain: JT17_06040.
  5,10-Methylenetetrahydrofolate <=> 5-Methyltetrahydrofolate. 5-Methyltetrahydrofolate + NAD+ <=> 5,10-Methylenetetrahydrofolate + NADH + H+ (R07168, EC 1.5.1.54). Catalysed by methylenetetrahydrofolate reductase (NADH): metF (JT17_03760).
  2-Oxo-3-hydroxy-4-phosphobutanoate <=> O-Phospho-4-hydroxy-L-threonine. O-Phospho-4-hydroxy-L-threonine + 2-Oxoglutarate <=> 2-Oxo-3-hydroxy-4-phosphobutanoate + L-Glutamate (R05085, EC 2.6.1.52). Catalysed by phosphoserine aminotransferase: JT17_01865.
  Thiamin monophosphate <=> Thiamine. Thiamin monophosphate + H2O <=> Thiamine + Orthophosphate (R02135, EC 3.1.3.100). Catalysed by ribosome biogenesis GTPase / thiamine phosphate phosphatase: JT17_09795.
  UDP-N-acetyl-alpha-D-glucosamine <=> UDP-2-acetamido-4-dehydro-2,6-dideoxyglucose. UDP-N-acetyl-alpha-D-glucosamine <=> UDP-2-acetamido-4-dehydro-2,6-dideoxyglucose + H2O (R10266, EC 4.2.1.135). Catalysed by UDP-N-acetylglucosamine 4,6-dehydratase: JT17_03380.
  L-Threonine <=> 2-Oxobutanoate. L-Threonine <=> 2-Oxobutanoate + Ammonia (R00996, EC 4.3.1.19). Catalysed by threonine dehydratase: JT17_09550.
  7,8-Dihydroneopterin 3'-triphosphate <=> 6-Pyruvoyltetrahydropterin. 7,8-Dihydroneopterin 3'-triphosphate <=> 6-Pyruvoyltetrahydropterin + Triphosphate (R04286, EC 4.2.3.12). Catalysed by 6-pyruvoyltetrahydropterin/6-carboxytetrahydropterin synthase: JT17_05120.
  N-Acetyl-D-mannosamine <=> N-Acetyl-D-mannosamine 6-phosphate. ATP + N-Acetyl-D-mannosamine <=> ADP + N-Acetyl-D-mannosamine 6-phosphate (R02705, EC 2.7.1.60). Catalysed by N-acylmannosamine kinase: JT17_09170.
  N-Acetylneuraminate <=> CMP-N-acetylneuraminate. CTP + N-Acetylneuraminate <=> Diphosphate + CMP-N-acetylneuraminate (R01117, EC 2.7.7.43). Catalysed by N-acylneuraminate cytidylyltransferase: JT17_03420, JT17_04125.
  (2R)-3-Sulfolactate <=> 3-Sulfopyruvate. (2R)-3-Sulfolactate + NAD+ <=> 3-Sulfopyruvate + NADH + H+ (R07136, EC 1.1.1.37). Catalysed by malate dehydrogenase: JT17_10635.
  N-Acetylornithine <=> L-Ornithine. N-Acetylornithine + H2O <=> Acetate + L-Ornithine (R00669, EC 3.5.1.16). Catalysed by acetylornithine deacetylase: JT17_01365.
  L-Aspartate 4-semialdehyde <=> L-2,4-Diaminobutanoate. L-Glutamate + L-Aspartate 4-semialdehyde <=> 2-Oxoglutarate + L-2,4-Diaminobutanoate (R06977, EC 2.6.1.76). Catalysed by diaminobutyrate-2-oxoglutarate transaminase: JT17_08695.
  3-Oxopropanoate <=> Acetyl-CoA. 3-Oxopropanoate + CoA + NAD+ <=> Acetyl-CoA + CO2 + NADH + H+ (R00705, EC 1.2.1.18, 1.2.1.27). Catalysed by malonate-semialdehyde dehydrogenase (acetylating) / methylmalonate-semialdehyde dehydrogenase: JT17_07275.
  3-Oxopropanoate <=> Acetyl-CoA. 3-Oxopropanoate + CoA + NADP+ <=> Acetyl-CoA + CO2 + NADPH + H+ (R00706, EC 1.2.1.18). Catalysed by malonate-semialdehyde dehydrogenase (acetylating) / methylmalonate-semialdehyde dehydrogenase: JT17_07275.
  O-Phospho-L-homoserine <=> L-Threonine. O-Phospho-L-homoserine + H2O <=> L-Threonine + Orthophosphate (R01466, EC 4.2.3.1). Catalysed by threonine synthase: JT17_04785.
  L-Serine <=> Pyruvate. L-Serine <=> Pyruvate + Ammonia (R00220, EC 4.3.1.17, 4.3.1.19). Catalysed by L-serine dehydratase: JT17_03150; threonine dehydratase: JT17_09550.
  8-Amino-7-(carboxyamino)nonanoate <=> Dethiobiotin. 8-Amino-7-(carboxyamino)nonanoate + ATP <=> Dethiobiotin + ADP + Orthophosphate (R12934, EC 6.3.3.3). Catalysed by dethiobiotin synthetase: JT17_02795, JT17_07390.
  Decaprenol phosphate + UDP-N-acetyl-D-glucosamine <=> GlcNAc-pyrophosphoryldecaprenol. UDP-N-acetyl-D-glucosamine + Decaprenol phosphate <=> UMP + GlcNAc-pyrophosphoryldecaprenol (R12075, EC 2.7.8.35). Catalysed by UDP-GlcNAc:undecaprenyl-phosphate/decaprenyl-phosphate GlcNAc-1-phosphate transferase: JT17_08010.
  S-Adenosyl-L-methionine <=> S-Adenosyl-L-homocysteine. S-Adenosyl-L-methionine + DNA cytosine <=> S-Adenosyl-L-homocysteine + 5-Methylcytosine in DNA (R04858, EC 2.1.1.37). Catalysed by DNA (cytosine-5)-methyltransferase 1: JT17_02310, JT17_04590.
  1D-myo-Inositol 3-phosphate <=> myo-Inositol. 1D-myo-Inositol 3-phosphate + H2O <=> myo-Inositol + Orthophosphate (R01187, EC 3.1.3.25). Catalysed by myo-inositol-1(or 4)-monophosphatase: JT17_03065.
  gamma-L-Glutamylputrescine <=> gamma-Glutamyl-gamma-aminobutyraldehyde. gamma-L-Glutamylputrescine + H2O + Oxygen <=> gamma-Glutamyl-gamma-aminobutyraldehyde + Ammonia + Hydrogen peroxide (R07415, EC 1.4.3.-). Catalysed by gamma-glutamylputrescine oxidase: JT17_04500.
  (S)-Malate <=> Pyruvate + CO2. (S)-Malate + NADP+ <=> Pyruvate + CO2 + NADPH + H+ (R00216, EC 1.1.1.40). Catalysed by malate dehydrogenase (oxaloacetate-decarboxylating)(NADP+): JT17_04275.
  Dihydrolipoylprotein <=> Lipoylprotein. Dihydrolipoylprotein + NAD+ <=> Lipoylprotein + NADH + H+ (R03815, EC 1.8.1.4). Catalysed by dihydrolipoyl dehydrogenase: JT17_01165.
  sn-Glycerol 3-phosphate <=> 1-Acyl-sn-glycerol 3-phosphate. sn-Glycerol 3-phosphate + Acyl-CoA <=> 1-Acyl-sn-glycerol 3-phosphate + CoA (R00851, EC 2.3.1.15). Catalysed by glycerol-3-phosphate O-acyltransferase: JT17_03535.
  1-Acyl-sn-glycerol 3-phosphate <=> Phosphatidate. Phosphatidate + CoA <=> 1-Acyl-sn-glycerol 3-phosphate + Acyl-CoA (R02241, EC 2.3.1.51). Catalysed by 1-acyl-sn-glycerol-3-phosphate acyltransferase: JT17_04765.
  (S)-1-Pyrroline-5-carboxylate <=> L-Proline. L-Proline + NAD+ <=> (S)-1-Pyrroline-5-carboxylate + NADH + H+ (R01248, EC 1.5.1.2). Catalysed by pyrroline-5-carboxylate reductase: JT17_11000.
  1,6-Anhydro-N-acetyl-beta-muramate <=> N-Acetylmuramic acid 6-phosphate. ATP + 1,6-Anhydro-N-acetyl-beta-muramate + H2O <=> ADP + N-Acetylmuramic acid 6-phosphate (R12755, EC 2.7.1.170). Catalysed by anhydro-N-acetylmuramic acid kinase: JT17_11460.
  L-Arogenate <=> L-Phenylalanine. L-Arogenate <=> L-Phenylalanine + H2O + CO2 (R00691, EC 4.2.1.51). Catalysed by chorismate mutase / prephenate dehydratase: pheA.
  N-Acetyl-D-glucosamine <=> N-Acetyl-D-glucosamine 6-phosphate. ATP + N-Acetyl-D-glucosamine <=> ADP + N-Acetyl-D-glucosamine 6-phosphate (R01201, EC 2.7.1.59). Catalysed by N-acetylglucosamine kinase: JT17_08855.
  Starch <=> D-Glucose 1-phosphate. Starch + Orthophosphate <=> Amylose + D-Glucose 1-phosphate (R02111, EC 2.4.1.1). Catalysed by glycogen phosphorylase: JT17_00175; 4-alpha-glucanotransferase: JT17_02415; glycogen debranching enzyme: JT17_02150.
  Hexadecanoic acid <=> Palmitoyl-CoA. ATP + Hexadecanoic acid + CoA <=> AMP + Palmitoyl-CoA + Diphosphate (R01280, EC 6.2.1.3). Catalysed by long-chain-fatty-acid---CoA ligase: JT17_02495, JT17_06430.
  D-Ribose 5-phosphate <=> 5-Phospho-alpha-D-ribose 1-diphosphate. ATP + D-Ribose 5-phosphate <=> AMP + 5-Phospho-alpha-D-ribose 1-diphosphate (R01049, EC 2.7.6.1). Catalysed by ribose-phosphate pyrophosphokinase: JT17_04990.
  2-Oxoadipate <=> Glutaryl-CoA. 2-Oxoadipate + CoA + NAD+ <=> Glutaryl-CoA + CO2 + NADH + H+ (R01933, EC 1.2.1.-). Catalysed by dihydrolipoyl dehydrogenase: JT17_01165; 2-oxoglutarate dehydrogenase E2 component (dihydrolipoamide succinyltransferase): JT17_00160.
  Malonyl-[acyl-carrier protein] + Hexadecanoyl-[acp] <=> 3-Oxostearoyl-[acp]. Hexadecanoyl-[acp] + Malonyl-[acyl-carrier protein] <=> 3-Oxostearoyl-[acp] + Acyl-carrier protein + CO2 (R07762, EC 2.3.1.41). Catalysed by 3-oxoacyl-[acyl-carrier-protein] synthase I: JT17_04380.
  3-Oxostearoyl-[acp] <=> (3R)-3-Hydroxyoctadecanoyl-[acyl-carrier protein]. 3-Oxostearoyl-[acp] + NADPH + H+ <=> (3R)-3-Hydroxyoctadecanoyl-[acyl-carrier protein] + NADP+ (R07763, EC 1.1.1.100). Catalysed by 3-oxoacyl-[acyl-carrier protein] reductase: fabG.
  (3R)-3-Hydroxyoctadecanoyl-[acyl-carrier protein] <=> (2E)-Octadecenoyl-[acp]. (3R)-3-Hydroxyoctadecanoyl-[acyl-carrier protein] <=> (2E)-Octadecenoyl-[acp] + H2O (R07764, EC 2.3.1.-, 4.2.1.-). Catalysed by 3-hydroxyacyl-[acyl-carrier-protein] dehydratase: JT17_08815.
  (2E)-Octadecenoyl-[acp] <=> Octadecanoyl-[acyl-carrier protein]. (2E)-Octadecenoyl-[acp] + NADH + H+ <=> Octadecanoyl-[acyl-carrier protein] + NAD+ (R07765, EC 1.3.1.9). Catalysed by enoyl-[acyl-carrier protein] reductase I: JT17_01045.
  CoA <=> Acyl-carrier protein. CoA + Apo-[acyl-carrier protein] <=> Adenosine 3',5'-bisphosphate + Acyl-carrier protein (R01625, EC 2.7.8.-). Catalysed by 4'-phosphopantetheinyl transferase: JT17_08455.
  Pantetheine 4'-phosphate <=> Dephospho-CoA. Dephospho-CoA + H2O <=> Pantetheine 4'-phosphate + AMP (R03036, EC 3.6.1.9). Catalysed by nucleoside triphosphate diphosphatase: JT17_01885.
  (S)-3-Hydroxybutanoyl-CoA <=> (R)-3-Hydroxybutanoyl-CoA (R03276, EC 5.1.2.3). Catalysed by 3-hydroxyacyl-CoA dehydrogenase / enoyl-CoA hydratase / 3-hydroxybutyryl-CoA epimerase: JT17_00060.
  Propanoyl-CoA <=> Propanoyl phosphate. Propanoyl-CoA + Orthophosphate <=> Propanoyl phosphate + CoA (R00921, EC 2.3.1.8). Catalysed by phosphate acetyltransferase: JT17_01620.
  Propanoyl-CoA <=> 2-Methylacetoacetyl-CoA. Propanoyl-CoA + Acetyl-CoA <=> CoA + 2-Methylacetoacetyl-CoA (R00927, EC 2.3.1.16). Catalysed by acetyl-CoA acyltransferase: JT17_00055.
  Fumarate <=> L-Aspartate. L-Aspartate <=> Fumarate + Ammonia (R00490, EC 4.3.1.1). Catalysed by aspartate ammonia-lyase: aspA (JT17_09860).
  L-Glutamate <=> L-Glutamine. L-Glutamine + H2O <=> L-Glutamate + Ammonia (R00256, EC 6.3.5.5). Catalysed by carbamoyl-phosphate synthase large subunit: carB; carbamoyl-phosphate synthase small subunit: JT17_05435.
  L-Glutamate <=> D-Glutamate (R00260, EC 5.1.1.3). Catalysed by glutamate racemase: JT17_05385.
  2-Oxoglutarate <=> L-Glutamate. 2 L-Glutamate + NADP+ <=> L-Glutamine + 2-Oxoglutarate + NADPH + H+ (R00114, EC 1.4.1.13). Catalysed by glutamate synthase (NADPH) large chain: gltB; glutamate synthase (NADPH) small chain: JT17_04670.
  L-Glutamate <=> (S)-1-Pyrroline-5-carboxylate. (S)-1-Pyrroline-5-carboxylate + NAD+ + 2 H2O <=> L-Glutamate + NADH + H+ (R00707, EC 1.2.1.88). Catalysed by RHH-type transcriptional regulator, proline utilization regulon repressor / proline dehydrogenase / delta 1-pyrroline-5-carboxylate dehydrogenase: JT17_05355.

The pathway described above: Metabolic pathways - Glaesserella parasuis KL0318
KEGG pathway hpak01100
